GCF_001421785 (apachecolab/GEM-Generation-Pipeline): Mannan Metabolism
Organism: an organism or community that the file does not name
3 reactions and 1 gene.
The model file names no subsystems; reactions are grouped by the subsystem or pathway that their identifiers have in BiGG, VMH, KEGG or MetaCyc, so a group may be only a fragment of its pathway.

1. Mannase
   H2O + Mannotetraose => D-Mannose + Mannotriose (beta-1,4)  (cytosol)
   Genes: WP_056427641.1

2. Mannase
   H2O + Mannotriose (beta-1,4) => D-Mannose + Mannobiose (beta-1,4)  (cytosol)
   Genes: WP_056427641.1

3. Mannase
   H2O + Mannobiose (beta-1,4) => 2 D-Mannose  (cytosol)
   Genes: WP_056427641.1